Cardiolipin Biosynthesis CL(18:1(9Z)/18:1(9Z)/18:3(9Z,12Z,15Z)/22:0) (SMP0099361, PW100384)

Organism: Drosophila melanogaster
Category: Metabolic

Summary
Cardiolipin (CL) is an important component of the inner mitochondrial membrane where it constitutes about 20% of the total lipid composition. It is essential for the optimal function of numerous enzymes that are involved in mitochondrial energy metabolism (Wikipedia). Cardiolipin biosynthesis occurs mainly in the mitochondria, but there also exists an alternative synthesis route for CDP-diacylglycerol that takes place in the endoplasmic reticulum. This second route may supplement this pathway. All membrane-localized enzymes are coloured dark green in the image. First, dihydroxyacetone phosphate (or glycerone phosphate) from glycolysis is used by the cytosolic enzyme glycerol-3-phosphate dehydrogenase [NAD(+)] to synthesize sn-glycerol 3-phosphate. Second, the mitochondrial outer membrane enzyme glycerol-3-phosphate acyltransferase esterifies an acyl-group to the sn-1 position of sn-glycerol 3-phosphate to form 1-acyl-sn-glycerol 3-phosphate (lysophosphatidic acid or LPA). Third, the enzyme 1-acyl-sn-glycerol-3-phosphate acyltransferase converts LPA into phosphatidic acid (PA or 1,2-diacyl-sn-glycerol 3-phosphate) by esterifying an acyl-group to the sn-2 position of the glycerol backbone. PA is then transferred to the inner mitochondrial membrane to continue cardiolipin synthesis. Fourth, magnesium-dependent phosphatidate cytidylyltransferase catalyzes the conversion of PA into CDP-diacylglycerol. Fifth, CDP-diacylglycerol--glycerol-3-phosphate 3-phosphatidyltransferase synthesizes phosphatidylglycerophosphate (PGP). Sixth, phosphatidylglycerophosphatase and protein-tyrosine phosphatase dephosphorylates PGP to form phosphatidylglycerol (PG). Last, cardiolipin synthase catalyzes the synthesis of cardiolipin by transferring a phosphatidyl group from a second CDP-diacylglycerol to PG. It requires a divalent metal cation cofactor.

Steps
1. NADH + Dihydroxyacetone phosphate + Hydrogen Ion => NAD + Glycerol 3-phosphate; catalyst: Glycerol-3-phosphate dehydrogenase [NAD(+)], cytoplasmic (Gpdh)
2. Oleoyl-CoA + Glycerol 3-phosphate => Coenzyme A + LPA(18:1(9Z)/0:0); catalyst: BcDNA.GH07066 (mino)
3. LPA(18:1(9Z)/0:0) + Oleoyl-CoA => Coenzyme A + PA(18:1(9Z)/18:1(9Z)); catalyst: 1-acyl-sn-glycerol-3-phosphate acyltransferase (Agpat1)
4. Transport: PA(18:1(9Z)/18:1(9Z)) [Mitochondrial Outer Membrane] => PA(18:1(9Z)/18:1(9Z)) [Mitochondrial Inner Membrane]
5. Cytidine triphosphate + PA(18:1(9Z)/18:1(9Z)) => CDP-DG(18:1(9Z)/18:1(9Z)) + Pyrophosphate; catalyst: Phosphatidate cytidylyltransferase (CdsA-RA); EC 2.7.7.41
6. CDP-DG(18:1(9Z)/18:1(9Z)) + Glycerol 3-phosphate => Cytidine monophosphate + PGP(18:1(9Z)/18:1(9Z)); catalyst: CDP-diacylglycerol--glycerol-3-phosphate 3-phosphatidyltransferase (PL D); EC 2.7.8.5
7. Water + PGP(18:1(9Z)/18:1(9Z)) => PG(18:1(9Z)/18:1(9Z)) + Phosphate; catalyst: Phosphatidylglycerophosphatase and protein-tyrosine phosphatase 1 (PTPMT1)
8. CDP-DG(18:3(9Z,12Z,15Z)/22:0) + PG(18:1(9Z)/18:1(9Z)) => Cytidine monophosphate + CL(18:1(9Z)/18:1(9Z)/18:3(9Z,12Z,15Z)/22:0); catalyst: Probable cardiolipin synthase (CMP-forming) (CLS)

Linked pathways
Glycolysis via Dihydroxyacetone phosphate

Proteins
Phosphatidate cytidylyltransferase (CdsA-RA, B6IDT4); BcDNA.GH07066 (mino, Q9Y137); 1-acyl-sn-glycerol-3-phosphate acyltransferase (Agpat1, Q9VYJ4); Glycerol-3-phosphate dehydrogenase [NAD(+)], cytoplasmic (Gpdh, Q9VML0); CDP-diacylglycerol--glycerol-3-phosphate 3-phosphatidyltransferase (PL D, Q9VE36); Phosphatidylglycerophosphatase and protein-tyrosine phosphatase 1 (PTPMT1, Q9VCI6); Probable cardiolipin synthase (CMP-forming) (CLS, Q9VBN4)

Metabolites
CDP-DG(18:1(9Z)/18:1(9Z)); CDP-DG(18:3(9Z,12Z,15Z)/22:0); CL(18:1(9Z)/18:1(9Z)/18:3(9Z,12Z,15Z)/22:0); Coenzyme A; Cytidine monophosphate; Cytidine triphosphate; Dihydroxyacetone phosphate; Glycerol 3-phosphate; Hydrogen Ion; LPA(18:1(9Z)/0:0); NAD; NADH; Oleoyl-CoA; PA(18:1(9Z)/18:1(9Z)); PG(18:1(9Z)/18:1(9Z)); PGP(18:1(9Z)/18:1(9Z)); Phosphate; Pyrophosphate; Water